SRR9219946.asm1 (Gibbons-Lab/2021_microbiome_course_data): One carbon pool by folate
Organism: an organism or community that the file does not name
3 reactions and 5 genes.
The model file names no subsystems; reactions are grouped by the subsystem or pathway that their identifiers have in BiGG, VMH, KEGG or MetaCyc, so a group may be only a fragment of its pathway.

1. Dihydrofolate reductase (NAD+) (DHFR2i), EC 1.5.1.3
   7,8-Dihydrofolate + H+ + Nicotinamide adenine dinucleotide - reduced => Nicotinamide adenine dinucleotide + 5,6,7,8-Tetrahydrofolate  (cytosol)
   Genes: k141_148_215 or k141_64_174
   KEGG R00936; MetaNetX MNXR97402

2. Glycine cleavage complex (GCCb), EC 2.1.2.10
   S Aminomethyldihydrolipoylprotein CH6NS2X + 5,6,7,8-Tetrahydrofolate => Dihydrolipolprotein H2S2X + 5,10-Methylenetetrahydrofolate + Ammonium  (cytosol)
   Genes: k141_64_81 or (k141_64_81 and k141_64_82)
   KEGG R04125; MetaNetX MNXR100068

3. FGFT_1
   N1-(5-Phospho-D-ribosyl)glycinamide + H2O + 5,10-Methenyltetrahydrofolate => N2-Formyl-N1-(5-phospho-D-ribosyl)glycinamide + 2 H+ + 5,6,7,8-Tetrahydrofolate  (cytosol)
   Genes: k141_111_217